A KEGG organism pathway
Organism: Enterobacter ludwigii EcWSU1 (Prokaryotes > Bacteria > Enterobacteria > Enterobacter) (part 4 of 10)
Derived from the reference map by orthology, which does not show that the pathway is active here.

Reaction sequence 29
6) 3-Amino-2-oxopropyl phosphate <=> Pyridoxine phosphate. 3-Amino-2-oxopropyl phosphate + 1-Deoxy-D-xylulose 5-phosphate <=> Pyridoxine phosphate + Orthophosphate + 2 H2O (R05838, EC 2.6.99.2). Catalysed by pyridoxine 5-phosphate synthase: pdxJ (EcWSU1_03377).
7) Pyridoxine phosphate <=> Pyridoxal phosphate. Pyridoxine phosphate + Oxygen <=> Hydrogen peroxide + Pyridoxal phosphate (R00278, EC 1.4.3.5). Catalysed by pyridoxamine 5'-phosphate oxidase: pdxH (EcWSU1_01917).

Reaction sequence 30
1) D-Fructose 6-phosphate <=> D-Glucosamine 6-phosphate. L-Glutamine + D-Fructose 6-phosphate <=> L-Glutamate + D-Glucosamine 6-phosphate (R00768, EC 2.6.1.16). Catalysed by glutamine---fructose-6-phosphate transaminase (isomerizing): glmS (EcWSU1_04531).
2) D-Glucosamine 6-phosphate <=> alpha-D-Glucosamine 1-phosphate. alpha-D-Glucosamine 1-phosphate <=> D-Glucosamine 6-phosphate (R02060, EC 5.4.2.10). Catalysed by phosphoglucosamine mutase: glmM (EcWSU1_03977).
3) alpha-D-Glucosamine 1-phosphate <=> N-Acetyl-alpha-D-glucosamine 1-phosphate. Acetyl-CoA + alpha-D-Glucosamine 1-phosphate <=> CoA + N-Acetyl-alpha-D-glucosamine 1-phosphate (R05332, EC 2.3.1.157). Catalysed by bifunctional UDP-N-acetylglucosamine pyrophosphorylase / glucosamine-1-phosphate N-acetyltransferase: glmU (EcWSU1_04530).
4) N-Acetyl-alpha-D-glucosamine 1-phosphate <=> UDP-N-acetyl-alpha-D-glucosamine. UTP + N-Acetyl-alpha-D-glucosamine 1-phosphate <=> Diphosphate + UDP-N-acetyl-alpha-D-glucosamine (R00416, EC 2.7.7.23). Catalysed by bifunctional UDP-N-acetylglucosamine pyrophosphorylase / glucosamine-1-phosphate N-acetyltransferase: glmU.
5) UDP-N-acetyl-alpha-D-glucosamine <=> UDP-N-acetyl-3-(1-carboxyvinyl)-D-glucosamine. Phosphoenolpyruvate + UDP-N-acetyl-alpha-D-glucosamine <=> UDP-N-acetyl-3-(1-carboxyvinyl)-D-glucosamine + Orthophosphate (R00660, EC 2.5.1.7). Catalysed by UDP-N-acetylglucosamine 1-carboxyvinyltransferase: murA (EcWSU1_03993).
6) UDP-N-acetyl-3-(1-carboxyvinyl)-D-glucosamine <=> UDP-N-acetylmuramate. UDP-N-acetylmuramate + NAD+ <=> UDP-N-acetyl-3-(1-carboxyvinyl)-D-glucosamine + NADH + H+ (R03191, EC 1.3.1.98). Catalysed by UDP-N-acetylmuramate dehydrogenase: murB (EcWSU1_04330). Alternatively: UDP-N-acetylmuramate + NADP+ <=> UDP-N-acetyl-3-(1-carboxyvinyl)-D-glucosamine + NADPH + H+ (R03192, EC 1.3.1.98). Catalysed by UDP-N-acetylmuramate dehydrogenase: murB.

Reaction sequence 31
1) Chorismate <=> Anthranilate. Chorismate + Ammonia <=> Anthranilate + Pyruvate + H2O (R00985, EC 4.1.3.27). Catalysed by anthranilate synthase component I: trpE (EcWSU1_02518); anthranilate synthase/phosphoribosyltransferase: trpD (EcWSU1_02519). Alternatively: Chorismate + L-Glutamine <=> Anthranilate + Pyruvate + L-Glutamate (R00986, EC 4.1.3.27). Catalysed by anthranilate synthase component I: trpE; anthranilate synthase/phosphoribosyltransferase: trpD.
2) Anthranilate <=> N-(5-Phospho-D-ribosyl)anthranilate. N-(5-Phospho-D-ribosyl)anthranilate + Diphosphate <=> Anthranilate + 5-Phospho-alpha-D-ribose 1-diphosphate (R01073, EC 2.4.2.18). Catalysed by anthranilate synthase/phosphoribosyltransferase: trpD.
3) N-(5-Phospho-D-ribosyl)anthranilate <=> 1-(2-Carboxyphenylamino)-1-deoxy-D-ribulose 5-phosphate (R03509, EC 5.3.1.24). Catalysed by indole-3-glycerol phosphate synthase / phosphoribosylanthranilate isomerase: trpC (EcWSU1_02520).
4) 1-(2-Carboxyphenylamino)-1-deoxy-D-ribulose 5-phosphate <=> Indoleglycerol phosphate. 1-(2-Carboxyphenylamino)-1-deoxy-D-ribulose 5-phosphate <=> Indoleglycerol phosphate + CO2 + H2O (R03508, EC 4.1.1.48). Catalysed by indole-3-glycerol phosphate synthase / phosphoribosylanthranilate isomerase: trpC.
5) Indoleglycerol phosphate <=> L-Tryptophan. L-Serine + Indoleglycerol phosphate <=> L-Tryptophan + D-Glyceraldehyde 3-phosphate + H2O (R02722, EC 4.2.1.20). Catalysed by tryptophan synthase alpha chain: trpA (EcWSU1_02522); tryptophan synthase beta chain: trpB (EcWSU1_02521).

Reaction sequence 32
1) L-Glutamine <=> Carbamoyl phosphate. 2 ATP + L-Glutamine + HCO3- + H2O <=> 2 ADP + Orthophosphate + L-Glutamate + Carbamoyl phosphate (R00575, EC 6.3.5.5). Catalysed by carbamoyl-phosphate synthase large subunit: carB (EcWSU1_00658); carbamoyl-phosphate synthase small subunit: carA (EcWSU1_00657).
2) Carbamoyl phosphate <=> N-Carbamoyl-L-aspartate. Carbamoyl phosphate + L-Aspartate <=> Orthophosphate + N-Carbamoyl-L-aspartate (R01397, EC 2.1.3.2). Catalysed by aspartate carbamoyltransferase catalytic subunit: pyrB (EcWSU1_00467); aspartate carbamoyltransferase regulatory subunit: pyrI (EcWSU1_00466).
3) N-Carbamoyl-L-aspartate <=> (S)-Dihydroorotate. (S)-Dihydroorotate + H2O <=> N-Carbamoyl-L-aspartate (R01993, EC 3.5.2.3). Catalysed by dihydroorotase: EcWSU1_00445, pyrC (EcWSU1_01654).
4) (S)-Dihydroorotate <=> Orotate. (S)-Dihydroorotate + Quinone <=> Orotate + Hydroquinone (R01868, EC 1.3.5.2). Catalysed by dihydroorotate dehydrogenase: pyrD (EcWSU1_01528).
5) Orotate + 5-Phospho-alpha-D-ribose 1-diphosphate <=> Orotidine 5'-phosphate. Orotidine 5'-phosphate + Diphosphate <=> Orotate + 5-Phospho-alpha-D-ribose 1-diphosphate (R01870, EC 2.4.2.10). Catalysed by orotate phosphoribosyltransferase: pyrE (EcWSU1_00097).
6) Orotidine 5'-phosphate <=> UMP. Orotidine 5'-phosphate <=> UMP + CO2 (R00965, EC 4.1.1.23). Catalysed by orotidine-5'-phosphate decarboxylase: pyrF (EcWSU1_02500).

Reaction sequence 33
1) Acetyl-CoA + Oxaloacetate <=> Citrate. Reaction R00351 (gltA), as in step 1 of reaction sequence 4.
2) Citrate <=> cis-Aconitate. Reaction R01325 (acnA, acnB), as in step 2 of reaction sequence 4.
3) cis-Aconitate <=> Isocitrate. Reaction R01900 (acnA, acnB), as in step 2 of reaction sequence 4.
4) Isocitrate <=> Glyoxylate. Isocitrate <=> Succinate + Glyoxylate (R00479, EC 4.1.3.1). Catalysed by isocitrate/methylisocitrate lyase: aceA (EcWSU1_00234).
5) Acetyl-CoA + Glyoxylate <=> (S)-Malate. (S)-Malate + CoA <=> Acetyl-CoA + H2O + Glyoxylate (R00472, EC 2.3.3.9). Catalysed by malate synthase: aceB (EcWSU1_00233).
6) (S)-Malate <=> Oxaloacetate. Reaction R00342 (mdh), as in step 10 of reaction sequence 4.

Reaction sequence 34
1) UDP-glucose <=> UDP-glucuronate. UDP-glucose + H2O + 2 NAD+ <=> UDP-glucuronate + 2 NADH + 2 H+ (R00286, EC 1.1.1.22). Catalysed by UDPglucose 6-dehydrogenase: ugd (EcWSU1_02955).
2) UDP-glucuronate <=> UDP-L-Ara4O. UDP-glucuronate + NAD+ <=> UDP-L-Ara4O + CO2 + NADH + H+ (R07658, EC 1.1.1.305). Catalysed by UDP-4-amino-4-deoxy-L-arabinose formyltransferase / UDP-glucuronic acid dehydrogenase (UDP-4-keto-hexauronic acid decarboxylating): arnA (EcWSU1_04282).
3) UDP-L-Ara4O <=> UDP-L-Ara4N. UDP-L-Ara4O + L-Glutamate <=> UDP-L-Ara4N + 2-Oxoglutarate (R07659, EC 2.6.1.87). Catalysed by UDP-4-amino-4-deoxy-L-arabinose-oxoglutarate aminotransferase: arnB (EcWSU1_04284).
4) UDP-L-Ara4N <=> UDP-L-Ara4FN. 10-Formyltetrahydrofolate + UDP-L-Ara4N <=> Tetrahydrofolate + UDP-L-Ara4FN (R07660, EC 2.1.2.13). Catalysed by UDP-4-amino-4-deoxy-L-arabinose formyltransferase / UDP-glucuronic acid dehydrogenase (UDP-4-keto-hexauronic acid decarboxylating): arnA.
5) UDP-L-Ara4FN <=> Undecaprenyl phosphate alpha-L-Ara4FN. UDP-L-Ara4FN + di-trans,poly-cis-Undecaprenyl phosphate <=> Undecaprenyl phosphate alpha-L-Ara4FN + UDP (R07661, EC 2.4.2.53). Catalysed by undecaprenyl-phosphate 4-deoxy-4-formamido-L-arabinose transferase: arnC (EcWSU1_04283).
6) Undecaprenyl phosphate alpha-L-Ara4FN <=> Undecaprenyl phosphate alpha-L-Ara4N. Undecaprenyl phosphate alpha-L-Ara4FN + H2O <=> Undecaprenyl phosphate alpha-L-Ara4N + Formate (R07662, EC 3.5.1.-). Catalysed by undecaprenyl phosphate-alpha-L-ara4FN deformylase: arnD (EcWSU1_04281).

Reaction sequence 35
1) D-Glucose 1-phosphate <=> ADP-glucose. ATP + D-Glucose 1-phosphate <=> Diphosphate + ADP-glucose (R00948, EC 2.7.7.27). Catalysed by glucose-1-phosphate adenylyltransferase: glgC (EcWSU1_04212).
2) ADP-glucose <=> Amylose. ADP-glucose + Amylose <=> ADP + Amylose (R02421, EC 2.4.1.21). Catalysed by starch synthase: glgA (EcWSU1_04211).
3) Amylose <=> Starch (R02110, EC 2.4.1.18). Catalysed by 1,4-alpha-glucan branching enzyme: glgB (EcWSU1_04214).
4) Starch <=> Maltodextrin. Starch + n H2O <=> (n+1) Maltodextrin (R11261, EC 3.2.1.68). Catalysed by isoamylase: glgX (EcWSU1_02224).
5) Maltodextrin <=> 1-alpha-D-[(1->4)-alpha-D-Glucosyl](n-1)-alpha-D-glucopyranoside (R01824, EC 5.4.99.15). Catalysed by (1->4)-alpha-D-glucan 1-alpha-D-glucosylmutase: treY (EcWSU1_02225).
6) 1-alpha-D-[(1->4)-alpha-D-Glucosyl](n-1)-alpha-D-glucopyranoside <=> alpha,alpha-Trehalose. 1-alpha-D-[(1->4)-alpha-D-Glucosyl](n-1)-alpha-D-glucopyranoside + H2O <=> alpha,alpha-Trehalose + Maltodextrin (R11256, EC 3.2.1.141). Catalysed by maltooligosyltrehalose trehalohydrolase: treZ (EcWSU1_02226).

Reaction sequence 36
1) UDP <=> dUDP. Reaction R02018 (nrdA, nrdE, nrdB, nrdF), as in step 7 of reaction sequence 22.
2) dUDP <=> dUTP. Reaction R02331 (ndk), as in step 8 of reaction sequence 22.
3) dUTP <=> dUMP. dUTP + H2O <=> dUMP + Diphosphate (R02100, EC 3.6.1.23). Catalysed by dUTP diphosphatase: dut (EcWSU1_00101).
4) dUMP <=> dTMP. dUMP + 5,10-Methylenetetrahydrofolate <=> Dihydrofolate + dTMP (R02101, EC 2.1.1.45). Catalysed by thymidylate synthase: thyA (EcWSU1_03627).
5) dTMP <=> dTDP. ATP + dTMP <=> ADP + dTDP (R02094, EC 2.7.4.9). Catalysed by dTMP kinase: tmk (EcWSU1_01692).
6) dTDP <=> dTTP. ATP + dTDP <=> ADP + dTTP (R02093, EC 2.7.4.6). Catalysed by nucleoside-diphosphate kinase: ndk.

Reaction sequence 37
1) L-Glutamate <=> N-Acetyl-L-glutamate. Acetyl-CoA + L-Glutamate <=> CoA + N-Acetyl-L-glutamate (R00259, EC 2.3.1.1). Catalysed by amino-acid N-acetyltransferase: argA (EcWSU1_03617).
2) N-Acetyl-L-glutamate <=> N-Acetyl-L-glutamate 5-phosphate. ATP + N-Acetyl-L-glutamate <=> ADP + N-Acetyl-L-glutamate 5-phosphate (R02649, EC 2.7.2.8). Catalysed by acetylglutamate kinase: argB (EcWSU1_04413).
3) N-Acetyl-L-glutamate 5-phosphate <=> N-Acetyl-L-glutamate 5-semialdehyde. N-Acetyl-L-glutamate 5-semialdehyde + Orthophosphate + NADP+ <=> N-Acetyl-L-glutamate 5-phosphate + NADPH + H+ (R03443, EC 1.2.1.38). Catalysed by N-acetyl-gamma-glutamyl-phosphate reductase: argC (EcWSU1_04414).
4) N-Acetyl-L-glutamate 5-semialdehyde <=> N-Acetylornithine. N-Acetylornithine + 2-Oxoglutarate <=> N-Acetyl-L-glutamate 5-semialdehyde + L-Glutamate (R02283, EC 2.6.1.11). Catalysed by acetylornithine/N-succinyldiaminopimelate aminotransferase: argD.
5) N-Acetylornithine <=> L-Ornithine. N-Acetylornithine + H2O <=> Acetate + L-Ornithine (R00669, EC 3.5.1.16). Catalysed by acetylornithine deacetylase: argE (EcWSU1_04415).

Reaction sequence 38
1) IMP <=> Xanthosine 5'-phosphate. IMP + NAD+ + H2O <=> Xanthosine 5'-phosphate + NADH + H+ (R01130, EC 1.1.1.205). Catalysed by IMP dehydrogenase: guaB (EcWSU1_03320).
2) Xanthosine 5'-phosphate <=> GMP. ATP + Xanthosine 5'-phosphate + Ammonia <=> AMP + Diphosphate + GMP (R01230, EC 6.3.5.2). Catalysed by GMP synthase (glutamine-hydrolysing): guaA (EcWSU1_03319). Alternatively: ATP + Xanthosine 5'-phosphate + L-Glutamine + H2O <=> AMP + Diphosphate + GMP + L-Glutamate (R01231, EC 6.3.5.2). Catalysed by GMP synthase (glutamine-hydrolysing): guaA.
3) GMP <=> GDP. ATP + GMP <=> ADP + GDP (R00332, EC 2.7.4.8). Catalysed by guanylate kinase: gmk (EcWSU1_00092).
4) GDP <=> GTP. ATP + GDP <=> ADP + GTP (R00330, EC 2.7.4.6). Catalysed by nucleoside-diphosphate kinase: ndk.

Reaction sequence 39
1) UMP <=> UDP. ATP + UMP <=> ADP + UDP (R00158, EC 2.7.4.22). Catalysed by uridylate kinase: pyrH (EcWSU1_00781).
2) UDP <=> UTP. ATP + UDP <=> ADP + UTP (R00156, EC 2.7.4.6). Catalysed by nucleoside-diphosphate kinase: ndk.
3) UTP <=> CTP. ATP + UTP + Ammonia <=> ADP + Orthophosphate + CTP (R00571, EC 6.3.4.2). Catalysed by CTP synthase: pyrG (EcWSU1_03588). Alternatively: ATP + UTP + L-Glutamine + H2O <=> ADP + Orthophosphate + CTP + L-Glutamate (R00573, EC 6.3.4.2). Catalysed by CTP synthase: pyrG.
4) CTP <=> CDP. ATP + CDP <=> ADP + CTP (R00570, EC 2.7.4.6). Catalysed by nucleoside-diphosphate kinase: ndk.

Reaction sequence 40
1) D-Glucuronate <=> D-Fructuronate (R01482, EC 5.3.1.12). Catalysed by glucuronate isomerase: uxaC (EcWSU1_03908).
2) D-Fructuronate <=> D-Mannonate. D-Mannonate + NAD+ <=> D-Fructuronate + NADH + H+ (R02454, EC 1.1.1.57). Catalysed by fructuronate reductase: ydfI (EcWSU1_02018).
3) D-Mannonate <=> 2-Dehydro-3-deoxy-D-gluconate. D-Mannonate <=> 2-Dehydro-3-deoxy-D-gluconate + H2O (R05606, EC 4.2.1.8). Catalysed by mannonate dehydratase: uxuA (EcWSU1_03083); mannonate dehydratase: rspA (EcWSU1_02015).
4) 2-Dehydro-3-deoxy-D-gluconate <=> 2-Dehydro-3-deoxy-6-phospho-D-gluconate. ATP + 2-Dehydro-3-deoxy-D-gluconate <=> ADP + 2-Dehydro-3-deoxy-6-phospho-D-gluconate (R01541, EC 2.7.1.45). Catalysed by 2-dehydro-3-deoxygluconokinase: kdgK (EcWSU1_00186), kdgK (EcWSU1_04316).
5) 2-Dehydro-3-deoxy-6-phospho-D-gluconate <=> Pyruvate + D-Glyceraldehyde 3-phosphate. 2-Dehydro-3-deoxy-6-phospho-D-gluconate <=> D-Glyceraldehyde 3-phosphate + Pyruvate (R05605, EC 4.1.2.14). Catalysed by 2-dehydro-3-deoxyphosphogluconate aldolase / (4S)-4-hydroxy-2-oxoglutarate aldolase: eda (EcWSU1_02775).

Reaction sequence 41
1) Sedoheptulose 7-phosphate <=> D-glycero-beta-D-manno-Heptose 7-phosphate (R05645, EC 5.3.1.28). Catalysed by D-sedoheptulose 7-phosphate isomerase: gmhA (EcWSU1_00836).
2) D-glycero-beta-D-manno-Heptose 7-phosphate <=> D-glycero-beta-D-manno-Heptose 1,7-bisphosphate. ATP + D-glycero-beta-D-manno-Heptose 7-phosphate <=> ADP + D-glycero-beta-D-manno-Heptose 1,7-bisphosphate (R05646, EC 2.7.1.167). Catalysed by D-beta-D-heptose 7-phosphate kinase / D-beta-D-heptose 1-phosphate adenosyltransferase: hldE (EcWSU1_03833).
3) D-glycero-beta-D-manno-Heptose 1,7-bisphosphate <=> D-glycero-beta-D-manno-Heptose 1-phosphate. D-glycero-beta-D-manno-Heptose 1,7-bisphosphate + H2O <=> D-glycero-beta-D-manno-Heptose 1-phosphate + Orthophosphate (R05647, EC 3.1.3.82). Catalysed by D-glycero-D-manno-heptose 1,7-bisphosphate phosphatase: gmhB (EcWSU1_00813).
4) D-glycero-beta-D-manno-Heptose 1-phosphate <=> ADP-D-glycero-beta-D-manno-heptose. ATP + D-glycero-beta-D-manno-Heptose 1-phosphate <=> Diphosphate + ADP-D-glycero-beta-D-manno-heptose (R05644, EC 2.7.7.70). Catalysed by D-beta-D-heptose 7-phosphate kinase / D-beta-D-heptose 1-phosphate adenosyltransferase: hldE.
5) ADP-D-glycero-beta-D-manno-heptose <=> ADP-L-glycero-beta-D-manno-heptose (R05176, EC 5.1.3.20). Catalysed by ADP-L-glycero-D-manno-heptose 6-epimerase: hldD (EcWSU1_00121).

Reaction sequence 42
1) L-Valine <=> 3-Methyl-2-oxobutanoic acid. Reaction R01214 (ilvE), as in step 5 of reaction sequence 7.
2) 3-Methyl-2-oxobutanoic acid <=> 2-Dehydropantoate. 5,10-Methylenetetrahydrofolate + 3-Methyl-2-oxobutanoic acid + H2O <=> Tetrahydrofolate + 2-Dehydropantoate (R01226, EC 2.1.2.11). Catalysed by 3-methyl-2-oxobutanoate hydroxymethyltransferase: panB (EcWSU1_00751).
3) 2-Dehydropantoate <=> (R)-Pantoate. (R)-Pantoate + NADP+ <=> 2-Dehydropantoate + NADPH + H+ (R02472, EC 1.1.1.169). Catalysed by 2-dehydropantoate 2-reductase: panE (EcWSU1_00948), EcWSU1_01075.
4) New starting compound: L-Aspartate <=> beta-Alanine. L-Aspartate <=> beta-Alanine + CO2 (R00489, EC 4.1.1.11). Catalysed by aspartate 1-decarboxylase: panD (EcWSU1_00749).
5) (R)-Pantoate + beta-Alanine <=> Pantothenate. ATP + (R)-Pantoate + beta-Alanine <=> AMP + Diphosphate + Pantothenate (R02473, EC 6.3.2.1). Catalysed by pantoate--beta-alanine ligase: panC (EcWSU1_00750).

Reaction sequence 43
1) Pantothenate <=> D-4'-Phosphopantothenate. ATP + Pantothenate <=> ADP + D-4'-Phosphopantothenate (R03018, EC 2.7.1.33). Catalysed by type I pantothenate kinase: coaA (EcWSU1_00202).
2) D-4'-Phosphopantothenate <=> (R)-4'-Phosphopantothenoyl-L-cysteine. CTP + D-4'-Phosphopantothenate + L-Cysteine <=> CMP + Diphosphate + (R)-4'-Phosphopantothenoyl-L-cysteine (R04231, EC 6.3.2.5). Catalysed by phosphopantothenoylcysteine decarboxylase / phosphopantothenate---cysteine ligase: coaBC (EcWSU1_00103).
3) (R)-4'-Phosphopantothenoyl-L-cysteine <=> Pantetheine 4'-phosphate. (R)-4'-Phosphopantothenoyl-L-cysteine <=> Pantetheine 4'-phosphate + CO2 (R03269, EC 4.1.1.36). Catalysed by phosphopantothenoylcysteine decarboxylase / phosphopantothenate---cysteine ligase: coaBC.
4) Pantetheine 4'-phosphate <=> Dephospho-CoA. ATP + Pantetheine 4'-phosphate <=> Diphosphate + Dephospho-CoA (R03035, EC 2.7.7.3). Catalysed by pantetheine-phosphate adenylyltransferase: coaD (EcWSU1_00107).
5) Dephospho-CoA <=> CoA. ATP + Dephospho-CoA <=> ADP + CoA (R00130, EC 2.7.1.24). Catalysed by dephospho-CoA kinase: coaE (EcWSU1_00716).

Reaction sequence 44
1) Pimeloyl-[acyl-carrier protein] <=> 8-Amino-7-oxononanoate. Pimeloyl-[acyl-carrier protein] + L-Alanine <=> 8-Amino-7-oxononanoate + Acyl-carrier protein + CO2 (R10124, EC 2.3.1.47). Catalysed by 8-amino-7-oxononanoate synthase: bioF (EcWSU1_01319).
2) New starting compound: Pimeloyl-CoA <=> 8-Amino-7-oxononanoate. Pimeloyl-CoA + L-Alanine <=> 8-Amino-7-oxononanoate + CoA + CO2 (R03210, EC 2.3.1.47). Catalysed by 8-amino-7-oxononanoate synthase: bioF.
3) 8-Amino-7-oxononanoate <=> 7,8-Diaminononanoate. S-Adenosyl-L-methionine + 8-Amino-7-oxononanoate <=> S-Adenosyl-4-methylthio-2-oxobutanoate + 7,8-Diaminononanoate (R03231, EC 2.6.1.62). Catalysed by adenosylmethionine---8-amino-7-oxononanoate aminotransferase: bioA (EcWSU1_01317).
4) 7,8-Diaminononanoate <=> Dethiobiotin. ATP + 7,8-Diaminononanoate + CO2 <=> ADP + Orthophosphate + Dethiobiotin (R03182, EC 6.3.3.3). Catalysed by dethiobiotin synthetase: bioD (EcWSU1_01321), ynfK (EcWSU1_01984).
5) Dethiobiotin <=> Biotin. Dethiobiotin + Sulfur donor + 2 S-Adenosyl-L-methionine + 2 e- + 2 H+ <=> Biotin + 2 L-Methionine + 2 5'-Deoxyadenosine (R01078, EC 2.8.1.6). Catalysed by biotin synthase: bioB (EcWSU1_01318).

Reaction sequence 45
1) 3,4-Dihydroxyphenylacetate <=> 2-Hydroxy-5-carboxymethylmuconate semialdehyde. 3,4-Dihydroxyphenylacetate + Oxygen <=> 2-Hydroxy-5-carboxymethylmuconate semialdehyde (R03303, EC 1.13.11.15). Catalysed by 3,4-dihydroxyphenylacetate 2,3-dioxygenase: hpcB (EcWSU1_00555).
2) 2-Hydroxy-5-carboxymethylmuconate semialdehyde <=> 5-Carboxymethyl-2-hydroxymuconate. 2-Hydroxy-5-carboxymethylmuconate semialdehyde + NAD+ + H2O <=> 5-Carboxymethyl-2-hydroxymuconate + NADH + H+ (R04418, EC 1.2.1.60). Catalysed by 5-carboxymethyl-2-hydroxymuconic-semialdehyde dehydrogenase: hpcC (EcWSU1_00556).
3) 5-Carboxymethyl-2-hydroxymuconate <=> 5-Carboxy-2-oxohept-3-enedioate (R04379, EC 5.3.3.10). Catalysed by 5-carboxymethyl-2-hydroxymuconate isomerase: hpcD (EcWSU1_00554).
4) 5-Carboxy-2-oxohept-3-enedioate <=> 2-Hydroxyhepta-2,4-dienedioate. 5-Carboxy-2-oxohept-3-enedioate <=> 2-Hydroxyhepta-2,4-dienedioate + CO2 (R04380, EC 4.1.1.68). Catalysed by 5-oxopent-3-ene-1,2,5-tricarboxylate decarboxylase / 2-hydroxyhepta-2,4-diene-1,7-dioate isomerase: hpaG (EcWSU1_00557).
5) 2-Hydroxyhepta-2,4-dienedioate <=> 2-Oxohept-3-enedioate. 2-Oxohept-3-enedioate <=> 2-Hydroxyhepta-2,4-dienedioate (R04134, EC 5.3.3.-). Catalysed by 5-oxopent-3-ene-1,2,5-tricarboxylate decarboxylase / 2-hydroxyhepta-2,4-diene-1,7-dioate isomerase: hpaG.

Reaction sequence 46
1) Ascorbate <=> L-Ascorbate 6-phosphate. Protein N(pi)-phospho-L-histidine + Ascorbate <=> Protein histidine + L-Ascorbate 6-phosphate (R07671, EC 2.7.1.194). Catalysed by ascorbate PTS system EIIA or EIIAB component: ulaC (EcWSU1_00391), ulaC (EcWSU1_03176); ascorbate PTS system EIIB component: ulaB (EcWSU1_00390), EcWSU1_03175; ascorbate PTS system EIIC component: ulaA (EcWSU1_00389), ulaA (EcWSU1_03174).
2) L-Ascorbate 6-phosphate <=> 3-Dehydro-L-gulonate 6-phosphate. L-Ascorbate 6-phosphate + H2O <=> 3-Dehydro-L-gulonate 6-phosphate (R07677, EC 3.1.1.-). Catalysed by L-ascorbate 6-phosphate lactonase: ulaG (EcWSU1_00388).
3) 3-Dehydro-L-gulonate 6-phosphate <=> L-Xylulose 5-phosphate. 3-Dehydro-L-gulonate 6-phosphate + H+ <=> L-Xylulose 5-phosphate + CO2 (R07125, EC 4.1.1.85). Catalysed by 3-dehydro-L-gulonate-6-phosphate decarboxylase: sgbH (EcWSU1_00155), ulaD (EcWSU1_00392).
4) L-Xylulose 5-phosphate <=> L-Ribulose 5-phosphate. L-Ribulose 5-phosphate <=> L-Xylulose 5-phosphate (R03244, EC 5.1.3.22). Catalysed by L-ribulose-5-phosphate 3-epimerase: sgbU (EcWSU1_00154), ulaE (EcWSU1_00393).
5) L-Ribulose 5-phosphate <=> D-Xylulose 5-phosphate (R05850, EC 5.1.3.4). Catalysed by L-ribulose-5-phosphate 4-epimerase: sgbE (EcWSU1_00153), ulaF (EcWSU1_00394), araD (EcWSU1_00674).

Reaction sequence 47
1) D-Galactonate <=> 2-Dehydro-3-deoxy-D-galactonate. D-Galactonate <=> 2-Dehydro-3-deoxy-D-galactonate + H2O (R03033, EC 4.2.1.6). Catalysed by galactonate dehydratase: dgoD1 (EcWSU1_00011).
2) 2-Dehydro-3-deoxy-D-galactonate <=> 2-Dehydro-3-deoxy-6-phospho-D-galactonate. ATP + 2-Dehydro-3-deoxy-D-galactonate <=> ADP + 2-Dehydro-3-deoxy-6-phospho-D-galactonate (R03387, EC 2.7.1.58). Catalysed by 2-dehydro-3-deoxygalactonokinase: dgoK (EcWSU1_00009).
3) 2-Dehydro-3-deoxy-6-phospho-D-galactonate <=> D-Glyceraldehyde 3-phosphate. 2-Dehydro-3-deoxy-6-phospho-D-galactonate <=> Pyruvate + D-Glyceraldehyde 3-phosphate (R01064, EC 4.1.2.21). Catalysed by 2-dehydro-3-deoxyphosphogalactonate aldolase: dgoA (EcWSU1_00010).
4) D-Glyceraldehyde 3-phosphate <=> 3-Phospho-D-glyceroyl phosphate. Reaction R01061 (gapA, gapC, gap), as in step 6 of reaction sequence 12.
5) 3-Phospho-D-glyceroyl phosphate <=> 3-Phospho-D-glycerate. Reaction R01512 (pgk), as in step 7 of reaction sequence 12.

Reaction sequence 48
1) D-Galacturonate <=> D-Tagaturonate (R01983, EC 5.3.1.12). Catalysed by glucuronate isomerase: uxaC.
2) D-Tagaturonate <=> D-Altronate. D-Altronate + NAD+ <=> D-Tagaturonate + NADH + H+ (R02555, EC 1.1.1.58). Catalysed by tagaturonate reductase: uxaB (EcWSU1_02189).
3) D-Altronate <=> 2-Dehydro-3-deoxy-D-gluconate. D-Altronate <=> 2-Dehydro-3-deoxy-D-gluconate + H2O (R01540, EC 4.2.1.7). Catalysed by altronate hydrolase: uxaA (EcWSU1_03907).
4) 2-Dehydro-3-deoxy-D-gluconate <=> 2-Dehydro-3-deoxy-6-phospho-D-gluconate. Reaction R01541 (kdgK), as in step 4 of reaction sequence 40.
5) 2-Dehydro-3-deoxy-6-phospho-D-gluconate <=> Pyruvate + D-Glyceraldehyde 3-phosphate. Reaction R05605 (eda), as in step 5 of reaction sequence 40.

Reaction sequence 49
1) L-Arginine <=> N2-Succinyl-L-arginine. Succinyl-CoA + L-Arginine <=> CoA + N2-Succinyl-L-arginine (R00832, EC 2.3.1.109). Catalysed by arginine N-succinyltransferase: astA (EcWSU1_01780).
2) N2-Succinyl-L-arginine <=> N2-Succinyl-L-ornithine. N2-Succinyl-L-arginine + 2 H2O <=> N2-Succinyl-L-ornithine + CO2 + 2 Ammonia (R04189, EC 3.5.3.23). Catalysed by succinylarginine dihydrolase: astB (EcWSU1_01782).
3) N2-Succinyl-L-ornithine <=> N-Succinyl-L-glutamate 5-semialdehyde. N2-Succinyl-L-ornithine + 2-Oxoglutarate <=> N-Succinyl-L-glutamate 5-semialdehyde + L-Glutamate (R04217, EC 2.6.1.81). Catalysed by succinylornithine aminotransferase: astC (EcWSU1_01779).
4) N-Succinyl-L-glutamate 5-semialdehyde <=> N-Succinyl-L-glutamate. N-Succinyl-L-glutamate 5-semialdehyde + NAD+ + H2O <=> N-Succinyl-L-glutamate + NADH + H+ (R05049, EC 1.2.1.71). Catalysed by succinylglutamic semialdehyde dehydrogenase: astD (EcWSU1_01781).
5) N-Succinyl-L-glutamate <=> L-Glutamate. N-Succinyl-L-glutamate + H2O <=> L-Glutamate + Succinate (R00411, EC 3.5.1.96). Catalysed by succinylglutamate desuccinylase: astE (EcWSU1_01783).

Reaction sequence 50
1) GTP <=> (8S)-3',8-Cyclo-7,8-dihydroguanosine 5'-triphosphate. GTP + S-Adenosyl-L-methionine + Reduced acceptor <=> (8S)-3',8-Cyclo-7,8-dihydroguanosine 5'-triphosphate + 5'-Deoxyadenosine + L-Methionine + Acceptor (R09394, EC 4.1.99.22). Catalysed by GTP 3',8-cyclase: moaA (EcWSU1_01325).
2) (8S)-3',8-Cyclo-7,8-dihydroguanosine 5'-triphosphate <=> Precursor Z. (8S)-3',8-Cyclo-7,8-dihydroguanosine 5'-triphosphate + H2O <=> Precursor Z + Diphosphate (R11372, EC 4.6.1.17). Catalysed by cyclic pyranopterin monophosphate synthase: moaC (EcWSU1_01327).
3) Precursor Z <=> Molybdopterin. Precursor Z + 2 Thiocarboxy-[sulfur-carrier protein] <=> Molybdopterin + 2 Sulfur-carrier protein (R09395, EC 2.8.1.12). Catalysed by molybdopterin synthase catalytic subunit: moaE (EcWSU1_01329).
4) Molybdopterin <=> Adenylated molybdopterin. ATP + Molybdopterin <=> Diphosphate + Adenylated molybdopterin (R09726, EC 2.7.7.75). Catalysed by molybdopterin adenylyltransferase: moaB (EcWSU1_01326); molybdopterin adenylyltransferase: mog (EcWSU1_00632).
5) Adenylated molybdopterin <=> Molybdoenzyme molybdenum cofactor. Adenylated molybdopterin + Molybdate <=> Molybdoenzyme molybdenum cofactor + AMP + H2O (R09735, EC 2.10.1.1). Catalysed by molybdopterin molybdotransferase: moeA (EcWSU1_01385).

Reaction sequence 51
1) Uracil <=> (Z)-3-Ureidoacrylate peracid. Uracil + Reduced FMN + Oxygen <=> (Z)-3-Ureidoacrylate peracid + FMN (R09936, EC 1.14.99.46). Catalysed by pyrimidine oxygenase: rutA (EcWSU1_01610); flavin reductase: rutF (EcWSU1_01605).
2) (Z)-3-Ureidoacrylate peracid <=> (Z)-3-Peroxyaminoacrylate. (Z)-3-Ureidoacrylate peracid + H2O <=> (Z)-3-Peroxyaminoacrylate + Carbamate (R09947, EC 3.5.1.110). Catalysed by ureidoacrylate peracid hydrolase: rutB (EcWSU1_01609).
3) (Z)-3-Peroxyaminoacrylate <=> Aminoacrylate (R09982). Catalysed by aminoacrylate peracid reductase: rutC (EcWSU1_01608).
4) Aminoacrylate <=> 3-Oxopropanoate. Aminoacrylate + H2O <=> 3-Oxopropanoate + Ammonia (R09983, EC 3.5.1.-). Catalysed by aminoacrylate hydrolase: rutD (EcWSU1_01607).
5) 3-Oxopropanoate <=> 3-Hydroxypropanoate. 3-Hydroxypropanoate + NADP+ <=> 3-Oxopropanoate + NADPH + H+ (R09289, EC 1.1.1.-). Catalysed by 3-hydroxypropanoate dehydrogenase: rutE (EcWSU1_01606); 3-hydroxy acid dehydrogenase / malonic semialdehyde reductase: ydfG (EcWSU1_02023).

Reaction sequence 52
1) IMP <=> N6-(1,2-Dicarboxyethyl)-AMP. GTP + IMP + L-Aspartate <=> GDP + Orthophosphate + N6-(1,2-Dicarboxyethyl)-AMP (R01135, EC 6.3.4.4). Catalysed by adenylosuccinate synthase: purA (EcWSU1_00377).
2) N6-(1,2-Dicarboxyethyl)-AMP <=> AMP. N6-(1,2-Dicarboxyethyl)-AMP <=> Fumarate + AMP (R01083, EC 4.3.2.2). Catalysed by adenylosuccinate lyase: purB.
3) AMP <=> ADP. ATP + AMP <=> 2 ADP (R00127, EC 2.7.4.3). Catalysed by adenylate kinase: adk (EcWSU1_01011).
4) ADP <=> ATP. ATP + NDP <=> ADP + Nucleoside triphosphate (R00331, EC 2.7.4.6). Catalysed by nucleoside-diphosphate kinase: ndk.

Reaction sequence 53
1) L-Arginine <=> Agmatine. L-Arginine <=> Agmatine + CO2 (R00566, EC 4.1.1.19). Catalysed by arginine decarboxylase: speA (EcWSU1_03740).
2) Agmatine <=> Putrescine. Agmatine + H2O <=> Putrescine + Urea (R01157, EC 3.5.3.11). Catalysed by agmatinase: speB (EcWSU1_03739).
3) New starting compound: S-Adenosyl-L-methionine <=> S-Adenosylmethioninamine. Reaction R00178 (speD), as in step 2 of reaction sequence 8.
4) S-Adenosylmethioninamine + Putrescine <=> Spermidine. Reaction R01920 (speE), as in step 3 of reaction sequence 8.

Reaction sequence 54
1) D-Ribulose 5-phosphate <=> D-Arabinose 5-phosphate. D-Arabinose 5-phosphate <=> D-Ribulose 5-phosphate (R01530, EC 5.3.1.13). Catalysed by arabinose-5-phosphate isomerase: kdsD (EcWSU1_04002).
2) D-Arabinose 5-phosphate <=> 3-Deoxy-D-manno-octulosonate 8-phosphate. 3-Deoxy-D-manno-octulosonate 8-phosphate + Orthophosphate <=> Phosphoenolpyruvate + D-Arabinose 5-phosphate + H2O (R03254, EC 2.5.1.55). Catalysed by 2-dehydro-3-deoxyphosphooctonate aldolase (KDO 8-P synthase): kdsA (EcWSU1_02634).
3) 3-Deoxy-D-manno-octulosonate 8-phosphate <=> 3-Deoxy-D-manno-octulosonate. 3-Deoxy-D-manno-octulosonate 8-phosphate + H2O <=> 3-Deoxy-D-manno-octulosonate + Orthophosphate (R03350, EC 3.1.3.45). Catalysed by 3-deoxy-D-manno-octulosonate 8-phosphate phosphatase (KDO 8-P phosphatase): kdsC (EcWSU1_04003).
4) 3-Deoxy-D-manno-octulosonate <=> CMP-3-deoxy-D-manno-octulosonate. CTP + 3-Deoxy-D-manno-octulosonate <=> Diphosphate + CMP-3-deoxy-D-manno-octulosonate (R03351, EC 2.7.7.38). Catalysed by 3-deoxy-manno-octulosonate cytidylyltransferase (CMP-KDO synthetase): kdsB (EcWSU1_01503).

Reaction sequence 55
1) L-Histidine <=> Urocanate. L-Histidine <=> Urocanate + Ammonia (R01168, EC 4.3.1.3). Catalysed by histidine ammonia-lyase: hutH (EcWSU1_01315).
2) Urocanate <=> 4-Imidazolone-5-propanoate. 4-Imidazolone-5-propanoate <=> Urocanate + H2O (R02914, EC 4.2.1.49). Catalysed by urocanate hydratase: hutU (EcWSU1_01314).

Name of this pathway: Metabolic pathways - Enterobacter ludwigii EcWSU1
KEGG pathway eec01100
